A KEGG organism pathway
Organism: Streptomyces sp. F41 (Prokaryotes > Bacteria > Actinomycetota > Streptomyces)
Derived from the reference map by orthology, which does not show that the pathway is active here.
Only part of this genome's gene assignments is listed here.

## Reaction sequence 1
1. beta-D-Glucose 6-phosphate => D-Glucono-1,5-lactone 6-phosphate. beta-D-Glucose 6-phosphate + NADP+ <=> D-Glucono-1,5-lactone 6-phosphate + NADPH + H+ (R02736, EC 1.1.1.363, 1.1.1.49). Catalysed by glucose-6-phosphate 1-dehydrogenase: zwf (WID27_29860). Alternatively: beta-D-Glucose 6-phosphate + NAD+ <=> D-Glucono-1,5-lactone 6-phosphate + NADH + H+ (R10907, EC 1.1.1.363). Catalysed by glucose-6-phosphate 1-dehydrogenase: zwf.
2. D-Glucono-1,5-lactone 6-phosphate => 6-Phospho-D-gluconate. D-Glucono-1,5-lactone 6-phosphate + H2O <=> 6-Phospho-D-gluconate (R02035, EC 3.1.1.31). Catalysed by 6-phosphogluconolactonase: pgl (WID27_29850).
3. 6-Phospho-D-gluconate => D-Ribulose 5-phosphate. 6-Phospho-D-gluconate + NADP+ <=> D-Ribulose 5-phosphate + CO2 + NADPH + H+ (R01528, EC 1.1.1.44). Catalysed by 6-phosphogluconate dehydrogenase: gndA (WID27_03300), gnd (WID27_19080). Alternatively: 6-Phospho-D-gluconate + NAD+ <=> D-Ribulose 5-phosphate + CO2 + NADH + H+ (R10221, EC 1.1.1.343). Catalysed by 6-phosphogluconate dehydrogenase: gndA, gnd.

## Further reactions
- 2-Dehydro-3-deoxy-6-phospho-D-gluconate <=> D-Glyceraldehyde 3-phosphate + Pyruvate (R05605, EC 4.1.2.14). Catalysed by 2-dehydro-3-deoxyphosphogluconate aldolase / (4S)-4-hydroxy-2-oxoglutarate aldolase: eda (WID27_27985).
- D-Fructose 1,6-bisphosphate => D-Fructose 6-phosphate. D-Fructose 1,6-bisphosphate + H2O <=> D-Fructose 6-phosphate + Orthophosphate (R00762, EC 3.1.3.11). Catalysed by fructose-1,6-bisphosphatase II: glpX (WID27_12885).
- alpha-D-Ribose 1-phosphate <=> D-Ribose 5-phosphate (R01057, EC 5.4.2.2). Catalysed by phosphoglucomutase: pgm (WID27_35035).

The pathway described above: Pentose phosphate pathway - Streptomyces sp. F41
KEGG pathway stfi00030
Class: Metabolism > Carbohydrate metabolism

The pentose phosphate pathway is a process of glucose turnover that produces NADPH as reducing equivalents and pentoses as essential parts of nucleotides. There are two different phases in the pathway. One is irreversible oxidative phase in which glucose-6P is converted to ribulose-5P by oxidative decarboxylation, and NADPH is generated. The other is reversible non-oxidative phase in which phosphorylated sugars are interconverted to generate xylulose-5P, ribulose-5P, and ribose-5P. Phosphoribosyl pyrophosphate (PRPP) formed from ribose-5P is an activated compound used in the biosynthesis of histidine and purine/pyrimidine nucleotides. This pathway map also shows the Entner-Doudoroff pathway where 6-P-gluconate is dehydrated and then cleaved into pyruvate and glyceraldehyde-3P.

## Modules complete in this genome
- Pentose phosphate pathway, oxidative phase, glucose-6P => ribulose-5P (M00006)
